561180.13 (emmamglass/ProbioticsAndWomensHealth): Glycolysis / Gluconeogenesis
Organism: Bifidobacterium gallicum DSM 20093 = LMG 11596
19 reactions and 29 genes.
The model file names no subsystems; reactions are grouped by the subsystem or pathway that their identifiers have in BiGG, VMH, KEGG or MetaCyc, so a group may be only a fragment of its pathway.
Identifiers like bcho:BcFMB_03985 are KEGG genes, often of other species, which seem to stand in for this genome's matching genes.

1. (S)-Lactate:NAD+ oxidoreductase (rxn34240_c), EC 1.1.1.27
   L-Lactate + NAD <-> Pyruvate + NADH + H+  (cytosol)
   Genes: bcho:BcFMB_03985 or bpsp:AH67_06555

2. pyruvate dehydrogenase E1 component alpha subunit (rxn31361_c), EC 1.2.4.1, 2.2.1.6, 4.1.1.1
   Pyruvate + TPP + H+ -> CO2 + 2-Hydroxyethyl-ThPP  (cytosol)
   Genes: bla:BLA_0263 or bbb:BIF_00863

3. ATP:pyruvate 2-O-phosphotransferase (rxn35242_c), EC 2.7.1.40
   ADP + Phosphoenolpyruvate + H+ <-> ATP + Pyruvate  (cytosol)
   Genes: bcho:BcFMB_07875

4. 2-Phospho-D-glycerate 2,3-phosphomutase (rxn35234_c), EC 5.4.2.1, 5.4.2.11, 5.4.2.12
   3-Phosphoglycerate <-> 2-Phospho-D-glycerate  (cytosol)
   Genes: bcho:BcFMB_06125 or bpsp:AH67_04090 or mib:UY43_C0001G0586 or serw:FY030_15480 or bpsp:AH67_02465

5. 14-3-2-protein (rxn37953_c), EC 4.2.1.11
   2-Phospho-D-glycerate <-> H2O + Phosphoenolpyruvate  (cytosol)
   Genes: bpsp:AH67_05625

6. ATP:alpha-D-glucose 6-phosphotransferase (rxn38359_c), EC 2.7.1.1, 2.7.1.2
   ALPHA-D-GLUCOSE + ATP <-> 6-O-phosphonato-alpha-D-glucopyranose + ADP + H+  (cytosol)
   Genes: aja:AJAP_26750 or jeh:EJN90_02680 or gym:GYMC10_4090 or bbv:HMPREF9228_0172

7. RXN-6182 (rxn38399_c), EC 5.3.1.9
   6-O-phosphonato-alpha-D-glucopyranose <-> 6-O-phosphonato-beta-D-fructofuranose  (cytosol)
   Genes: bpsp:AH67_01530 or sniv:SFSGTM_15350

8. Enzyme N6-(Dihydrolipoyl)Lysine:Nad+ Oxidoreductase; Dihydrolipoyl Dehydrogenase (rxn31329_c), EC 1.8.1.4
   Dihydrolipoamide-E + NAD <-> Enzyme N6-(lipoyl)lysine + NADH + H+  (cytosol)
   Genes: bsca:BBSC_1074

9. ALCOHOL-DEHYDROG-RXN (rxn38034_c), EC 1.1.1.1, 1.1.1.71
   Ethanol + NAD <-> NADH + H+ + Acetaldehyde  (cytosol)
   Genes: thl:TEH_10190 or bpsp:AH67_02055

10. Aldehyde Dehydrogenase, Putative (Aldh) (rxn31362_c), EC 1.2.1.3, 1.2.1.5
   H2O + NAD + Acetaldehyde <-> NADH + Acetate + 2 H+  (cytosol)
   Genes: gpa:GPA_08070

11. Phosphoglucomutase (rxn33867_c), EC 5.4.2.2, 5.4.2.5
   Glucose-1-phosphate <-> D-glucose-6-phosphate  (cytosol)
   Genes: bpsp:AH67_02315 or stur:STURON_00823

12. Glucose-6-Phosphate Isomerase (rxn34220_c), EC 5.1.3.15, 5.3.1.9
   D-glucose-6-phosphate <-> beta-D-Glucose 6-phosphate  (cytosol)
   Genes: bpsp:AH67_01530 or sniv:SFSGTM_15350

13. Glucokinase (rxn33404_c), EC 2.7.1.1, 2.7.1.2
   beta-D-Glucose + ATP <-> beta-D-Glucose 6-phosphate + ADP + H+  (cytosol)
   Genes: aja:AJAP_26750 or jeh:EJN90_02680 or gym:GYMC10_4090 or bbv:HMPREF9228_0172

14. Glucose-6-Phosphate Isomerase (rxn33486_c), EC 5.3.1.9
   beta-D-Glucose 6-phosphate <-> D-fructose-6-phosphate  (cytosol)
   Genes: bpsp:AH67_01530 or sniv:SFSGTM_15350

15. Aldose 1-epimerase (rxn34185_c), EC 5.1.3.3
   D-Glucose <-> beta-D-Glucose  (cytosol)
   Genes: bad:BAD_1082

16. 1,6-Diphosphofructose aldolase (rxn38097_c), EC 4.1.2.13
   1,6-di-O-phosphonato-beta-D-fructofuranose <-> Glycerone-phosphate + Glyceraldehyde3-phosphate  (cytosol)
   Genes: bcho:BcFMB_03010

17. Triosephosphate Isomerase (rxn33035_c), EC 5.3.1.1
   Glyceraldehyde3-phosphate <-> Glycerone-phosphate  (cytosol)
   Genes: bka:AH68_05650

18. 3-phosphoglyceraldehyde dehydrogenase (rxn38113_c), EC 1.2.1.12, 1.2.1.59
   NAD + Phosphate + Glyceraldehyde3-phosphate <-> 1,3-Bisphospho-D-glycerate + NADH + H+  (cytosol)
   Genes: bang:BBAG_0563

19. 3-PGK (rxn38257_c), EC 2.7.2.3
   ATP + 3-Phosphoglycerate <-> ADP + 1,3-Bisphospho-D-glycerate  (cytosol)
   Genes: dsd:GD606_04755 or bpsp:AH67_04630

Genes: bcho:BcFMB_03985, bpsp:AH67_06555, bcho:BcFMB_06125, bpsp:AH67_04090, mib:UY43_C0001G0586, serw:FY030_15480, bpsp:AH67_02465, aja:AJAP_26750, jeh:EJN90_02680, gym:GYMC10_4090, bbv:HMPREF9228_0172, bsca:BBSC_1074, thl:TEH_10190, bpsp:AH67_02055, gpa:GPA_08070, bpsp:AH67_01530, sniv:SFSGTM_15350, bka:AH68_05650, bpsp:AH67_02315, stur:STURON_00823, bad:BAD_1082, bcho:BcFMB_03010, bang:BBAG_0563, bla:BLA_0263, bbb:BIF_00863, bpsp:AH67_05625, dsd:GD606_04755, bpsp:AH67_04630, bcho:BcFMB_07875